Cardiolipin Biosynthesis CL(16:1(9Z)/16:1(9Z)/22:5(4Z,7Z,10Z,13Z,16Z)/18:1(9Z)) (SMP0027577, PW028454)

Organism: Homo sapiens
Category: Metabolic

Description:
Cardiolipin (CL) is an important component of the inner mitochondrial membrane where it constitutes about 20% of the total lipid composition. It is essential for the optimal function of numerous enzymes that are involved in mitochondrial energy metabolism. (Wikipedia) Cardiolipin biosynthesis occurs mainly in the mitochondria, but there also exists an alternative synthesis route for CDP-diacylglycerol that takes place in the endoplasmic reticulum. This second route may supplement this pathway. All membrane-localized enzymes are coloured dark green in the image. First, dihydroxyacetone phosphate (or glycerone phosphate) from glycolysis is used by the cytosolic enzyme glycerol-3-phosphate dehydrogenase [NAD(+)] to synthesize sn-glycerol 3-phosphate. Second, the mitochondrial outer membrane enzyme glycerol-3-phosphate acyltransferase esterifies an acyl-group to the sn-1 position of sn-glycerol 3-phosphate to form 1-acyl-sn-glycerol 3-phosphate (lysophosphatidic acid or LPA). Third, the enzyme 1-acyl-sn-glycerol-3-phosphate acyltransferase converts LPA into phosphatidic acid (PA or 1,2-diacyl-sn-glycerol 3-phosphate) by esterifying an acyl-group to the sn-2 position of the glycerol backbone. PA is then transferred to the inner mitochondrial membrane to continue cardiolipin synthesis. Fourth, magnesium-dependent phosphatidate cytidylyltransferase catalyzes the conversion of PA into CDP-diacylglycerol. Fifth, CDP-diacylglycerol--glycerol-3-phosphate 3-phosphatidyltransferase synthesizes phosphatidylglycerophosphate (PGP). Sixth, phosphatidylglycerophosphatase and protein-tyrosine phosphatase dephosphorylates PGP to form phosphatidylglycerol (PG). Last, cardiolipin synthase catalyzes the synthesis of cardiolipin by transferring a phosphatidyl group from a second CDP-diacylglycerol to PG. It requires a divalent metal cation cofactor.

Proteins:
Phosphatidate cytidylyltransferase 2 (CDS2, O95674); Cardiolipin synthase (CRLS1, Q9UJA2); CDP-diacylglycerol--glycerol-3-phosphate 3-phosphatidyltransferase, mitochondrial (PGS1, Q32NB8); Glycerol-3-phosphate acyltransferase 1, mitochondrial (GPAM, Q9HCL2); Glycerol-3-phosphate dehydrogenase [NAD(+)], cytoplasmic (GPD1, P21695); Phosphatidylglycerophosphatase and protein-tyrosine phosphatase 1 (PTPMT1, Q8WUK0); 1-acyl-sn-glycerol-3-phosphate acyltransferase epsilon (AGPAT5, Q9NUQ2)

Metabolites:
CDP-DG(16:1(9Z)/16:1(9Z)); CDP-DG(22:5(4Z,7Z,10Z,13Z,16Z)/18:1(9Z)); CL(16:1(9Z)/16:1(9Z)/22:5(4Z,7Z,10Z,13Z,16Z)/18:1(9Z)); Coenzyme A; Cytidine monophosphate; Cytidine triphosphate; Dihydroxyacetone phosphate; Glycerol 3-phosphate; Hydrogen Ion; LPA(16:1(9Z)/0:0); NAD; NADH; PA(16:1(9Z)/16:1(9Z)); PG(16:1(9Z)/16:1(9Z)); PGP(16:1(9Z)/16:1(9Z)); Palmitoleyl-CoA; Phosphate; Pyrophosphate; Water

Reactions:
1. NADH + Dihydroxyacetone phosphate + Hydrogen Ion => NAD + Glycerol 3-phosphate; catalysed by Glycerol-3-phosphate dehydrogenase [NAD(+)], cytoplasmic (GPD1)
2. Palmitoleyl-CoA + Glycerol 3-phosphate => Coenzyme A + LPA(16:1(9Z)/0:0); catalysed by Glycerol-3-phosphate acyltransferase 1, mitochondrial (GPAM)
3. LPA(16:1(9Z)/0:0) + Palmitoleyl-CoA => Coenzyme A + PA(16:1(9Z)/16:1(9Z)); catalysed by 1-acyl-sn-glycerol-3-phosphate acyltransferase epsilon (AGPAT5)
4. Cytidine triphosphate + PA(16:1(9Z)/16:1(9Z)) => CDP-DG(16:1(9Z)/16:1(9Z)) + Pyrophosphate; catalysed by Phosphatidate cytidylyltransferase 2 (CDS2); EC 2.7.7.41
5. CDP-DG(16:1(9Z)/16:1(9Z)) + Glycerol 3-phosphate => Cytidine monophosphate + PGP(16:1(9Z)/16:1(9Z)); catalysed by CDP-diacylglycerol--glycerol-3-phosphate 3-phosphatidyltransferase, mitochondrial (PGS1); EC 2.7.8.5
6. PGP(16:1(9Z)/16:1(9Z)) + Water => PG(16:1(9Z)/16:1(9Z)) + Phosphate; catalysed by Phosphatidylglycerophosphatase and protein-tyrosine phosphatase 1 (PTPMT1)
7. CDP-DG(22:5(4Z,7Z,10Z,13Z,16Z)/18:1(9Z)) + PG(16:1(9Z)/16:1(9Z)) => Cytidine monophosphate + CL(16:1(9Z)/16:1(9Z)/22:5(4Z,7Z,10Z,13Z,16Z)/18:1(9Z)); catalysed by Cardiolipin synthase (CRLS1)

Linked pathways:
Glycolysis via Dihydroxyacetone phosphate

References:
PMID 16678169, PMID 21173190, PMID 22409430, PMID 18238778, PMID 16460752, PMID 24549054, PMID 7772607, PMID 14702039, PMID 17974005